Purine metabolism in Bacteroidales bacterium UBA1458
Subsystem of 1950410.0 (lanl/friendlyNets), a genome-scale metabolic model of Bacteroidales bacterium UBA1458. It holds 53 reactions and 32 genes.
The model file names no subsystems; reactions are grouped by the subsystem or pathway that their identifiers have in BiGG, VMH, KEGG or MetaCyc, so a group may be only a fragment of its pathway.

1. XTP pyrophosphohydrolase (rxn01962_c0), EC 3.6.1.-, 3.6.1.19, 3.6.1.66
   XTP + H2O -> XMP + PPi + 2 H+  (cytosol)
   Genes: MDA3824083.1

2. Xanthosine-5'-phosphate:L-glutamine amido-ligase (AMP-forming) (rxn00917_c0), EC 6.3.5.2
   H2O + ATP + L-Glutamine + XMP -> PPi + AMP + L-Glutamate + 3 H+ + GMP  (cytosol)
   Genes: MDA3822037.1 or MDA3822899.1 or MDA3822037.1 or MDA3822899.1

3. Guanosine 5'-monophosphate phosphohydrolase (rxn00913_c0), EC 3.1.3.5
   GMP + H2O -> Guanosine + Phosphate  (cytosol)
   Genes: MDA3823468.1 or MDA3823972.1

4. guanosine:phosphate alpha-D-ribosyltransferase (rxn01548_c0), EC 2.4.2.1, 2.4.2.15
   Phosphate + Guanosine <-> Guanine + Ribose 1-phosphate  (cytosol)
   Genes: MDA3821671.1

5. GMP:diphosphate 5-phospho-alpha-D-ribosyltransferase (rxn00915_c0), EC 2.4.2.22, 2.4.2.7, 2.4.2.8
   PRPP + Guanine -> PPi + H+ + GMP  (cytosol)
   Genes: MDA3822786.1

6. ATP:GMP phosphotransferase (rxn00239_c0), EC 2.7.4.8
   ATP + H+ + GMP -> ADP + GDP  (cytosol)

7. Deoxyguanosine:orthophosphate ribosyltransferase (rxn01446_c0), EC 2.4.2.1, 2.4.2.4
   Phosphate + Deoxyguanosine <-> Guanine + deoxyribose-1-phosphate  (cytosol)
   Genes: MDA3821671.1

8. Guanosine ribohydrolase (rxn01226_c0), EC 3.2.2.1, 3.2.2.8
   H2O + Guanosine <-> D-Ribose + Guanine  (cytosol)
   Genes: MDA3822269.1

9. Xanthosine ribohydrolase (rxn01545_c0), EC 3.2.2.1, 3.2.2.8
   Xanthosine + H2O <-> D-Ribose + XAN  (cytosol)
   Genes: MDA3822269.1

10. Inosine ribohydrolase (rxn01299_c0), EC 3.2.2.1, 3.2.2.2, 3.2.2.8
   H2O + Inosine <-> D-Ribose + HYXN  (cytosol)
   Genes: MDA3822269.1

11. IMP:diphosphate phospho-D-ribosyltransferase (rxn00836_c0), EC 2.4.2.8
   PRPP + HYXN -> IMP + PPi + H+  (cytosol)
   Genes: MDA3822786.1

12. IMP:L-aspartate ligase (GDP-forming) (rxn00838_c0), EC 6.3.4.4
   GTP + L-Aspartate + IMP -> Adenylosuccinate + Phosphate + GDP + 2 H+  (cytosol)
   Genes: MDA3822225.1

13. Inosine 5'-monophosphate phosphohydrolase (rxn00831_c0), EC 3.1.3.5, 3.1.3.99
   H2O + IMP -> Phosphate + Inosine  (cytosol)
   Genes: MDA3823972.1 or MDA3823468.1

14. inosine:phosphate alpha-D-ribosyltransferase (rxn01358_c0), EC 2.4.2.1, 2.4.2.15
   Phosphate + Inosine <-> Ribose 1-phosphate + HYXN  (cytosol)
   Genes: MDA3821671.1

15. Deoxyinosine:orthophosphate ribosyltransferase (rxn01985_c0), EC 2.4.2.1, 2.4.2.4
   Phosphate + Deoxyinosine <-> HYXN + deoxyribose-1-phosphate  (cytosol)
   Genes: MDA3821671.1

16. Deoxyadenosine:orthophosphate ribosyltransferase (rxn01859_c0), EC 2.4.2.1
   Phosphate + Deoxyadenosine <-> deoxyribose-1-phosphate + Adenine  (cytosol)
   Genes: MDA3821671.1

17. Adenine aminohydrolase (rxn00926_c0), EC 3.5.4.2
   Adenine + H2O + H+ -> NH3 + HYXN  (cytosol)
   Genes: MDA3822086.1

18. AMP phosphoribohydrolase (rxn00131_c0), EC 3.2.2.4
   H2O + AMP <-> ribose-5-phosphate + Adenine  (cytosol)
   Genes: MDA3823415.1

19. Adenosine:phosphate alpha-D-ribosyltransferase (rxn01138_c0), EC 2.4.2.1
   Phosphate + Adenosine <-> Adenine + Ribose 1-phosphate  (cytosol)
   Genes: MDA3821671.1

20. Xanthosine:orthophosphate ribosyltransferase (rxn01649_c0), EC 2.4.2.-, 2.4.2.1
   Phosphate + Xanthosine <-> XAN + Ribose 1-phosphate  (cytosol)
   Genes: MDA3821671.1

21. IMP 1,2-hydrolase (decyclizing) (rxn00832_c0), EC 2.1.2.3, 3.5.4.10
   H2O + IMP <-> FAICAR  (cytosol)
   Genes: MDA3822959.1 or MDA3821642.1

22. 10-Formyltetrahydrofolate:5'-phosphoribosyl-5-amino-4-imidazolecarboxamide formyltransferase (rxn03137_c0), EC 2.1.2.3
   AICAR + 10-Formyltetrahydrofolate <-> Tetrahydrofolate + FAICAR  (cytosol)
   Genes: MDA3821642.1

23. 10-Formyltetrahydrofolate:5'-phosphoribosylglycinamide formyltransferase (rxn03004_c0), EC 2.1.2.2
   10-Formyltetrahydrofolate + GAR <-> H+ + Tetrahydrofolate + N-Formyl-GAR  (cytosol)
   Genes: MDA3823298.1

24. 5'-Phosphoribosylformylglycinamide:L-glutamine amido-ligase (ADP-forming) (rxn03084_c0), EC 6.3.5.3
   H2O + ATP + L-Glutamine + N-Formyl-GAR -> ADP + Phosphate + L-Glutamate + H+ + 5'-Phosphoribosylformylglycinamidine  (cytosol)
   Genes: (MDA3821699.1 or MDA3821886.1) and MDA3821699.1

25. 2-(Formamido)-N1-(5-phosphoribosyl)acetamidine cyclo-ligase (ADP-forming) (rxn02937_c0), EC 6.3.3.1
   5'-Phosphoribosylformylglycinamidine + ATP -> AIR + ADP + Phosphate + H+  (cytosol)
   Genes: MDA3823139.1

26. Xanthosine 5'-phosphate phosphohydrolase (rxn01961_c0), EC 3.1.3.5
   H2O + XMP -> Phosphate + Xanthosine  (cytosol)
   Genes: MDA3823468.1 or MDA3823972.1

27. guanosine-3',5'-bis(diphosphate) 3'-diphosphohydrolase (rxn00242_c0), EC 3.1.7.2
   Guanosine 3',5'-bis(diphosphate) + H2O -> PPi + GDP  (cytosol)
   Genes: MDA3821890.1 or MDA3823186.1

28. Inosine 5'-triphosphate pyrophosphohydrolase (rxn00514_c0), EC 3.6.1.-, 3.6.1.19, 3.6.1.8
   ITP + H2O -> PPi + 2 H+ + IMP  (cytosol)
   Genes: MDA3824083.1

29. ATP:AMP phosphotransferase (rxn00097_c0), EC 2.7.4.3
   ATP + AMP + H+ <-> 2 ADP  (cytosol)
   Genes: MDA3822785.1

30. dGTP:pyruvate 2-O-phosphotransferase (rxn01354_c0), EC 2.7.1.40
   dGTP + Pyruvate <-> dGDP + Phosphoenolpyruvate + H+  (cytosol)
   Genes: MDA3821695.1

31. dATP:pyruvate 2-O-phosphotransferase (rxn00840_c0), EC 2.7.1.40
   Pyruvate + dATP <-> Phosphoenolpyruvate + H+ + dADP  (cytosol)
   Genes: MDA3821695.1

32. ATP:dAMP phosphotransferase (rxn01127_c0), EC 2.7.4.11, 2.7.4.3
   ATP + H+ + dAMP <-> ADP + dADP  (cytosol)
   Genes: MDA3822785.1

33. 5-phosphoribosylamine:diphosphate phospho-alpha-D-ribosyltransferase (glutamate-amidating) (rxn00790_c0), EC 2.4.2.14
   H2O + L-Glutamine + PRPP -> 5-Phosphoribosylamine + PPi + L-Glutamate + H+  (cytosol)
   Genes: MDA3821429.1 or MDA3824214.1

34. 5-Phospho-D-ribosylamine:glycine ligase (ADP-forming) (rxn02895_c0), EC 6.3.4.13
   ATP + Glycine + 5-Phosphoribosylamine -> ADP + Phosphate + H+ + GAR  (cytosol)
   Genes: MDA3822183.1

35. Adenosine 5'-monophosphate phosphohydrolase (rxn00132_c0), EC 3.1.3.5
   H2O + AMP -> Phosphate + Adenosine  (cytosol)
   Genes: MDA3823972.1

36. 5-carboxyamino-1-(5-phospho-D-ribosyl)imidazole carboxymutase (rxn05115_c0), EC 5.4.99.18
   5-phosphoribosyl-5-carboxyaminoimidazole <-> 5'-Phosphoribosyl-4-carboxy-5-aminoimidazole  (cytosol)
   Genes: MDA3822787.1

37. 1-(5-Phosphoribosyl)-5-amino-4-carboxyimidazole:L-aspartate ligase (ADP-forming) (rxn03147_c0), EC 6.3.2.6
   5'-Phosphoribosyl-4-carboxy-5-aminoimidazole + ATP + L-Aspartate -> SAICAR + ADP + Phosphate + H+  (cytosol)
   Genes: MDA3821585.1

38. ATP:sulfate adenylyltransferase (rxn00379_c0), EC 2.7.7.4
   ATP + Sulfate -> PPi + APS  (cytosol)
   Genes: MDA3821987.1 or MDA3821986.1

39. GTP:pyruvate 2-O-phosphotransferase (rxn00304_c0), EC 2.7.1.40
   Pyruvate + GTP -> GDP + Phosphoenolpyruvate + H+  (cytosol)
   Genes: MDA3821695.1

40. ATP:GTP 3'-diphosphotransferase (rxn00303_c0), EC 2.7.6.5
   ATP + GTP -> Guanosine 5'-triphosphate,3'-diphosphate + AMP + 2 H+  (cytosol)
   Genes: MDA3821890.1 or MDA3823186.1

41. ATP diphosphate-lyase (cyclizing; 3',5'-cyclic-AMP-forming) (rxn00065_c0), EC 4.6.1.1
   ATP -> cAMP + PPi + H+  (cytosol)
   Genes: MDA3823155.1

42. 2'-Deoxyguanosine 5'-triphosphate diphosphohydrolase (rxn01351_c0), EC 3.6.1.-, 3.6.1.19
   H2O + dGTP -> PPi + 2 H+ + dGMP  (cytosol)
   Genes: MDA3821588.1

43. 2'-Deoxyguanosine 5'-monophosphate phosphohydrolase (rxn01445_c0), EC 3.1.3.5
   dGMP + H2O -> Deoxyguanosine + Phosphate  (cytosol)
   Genes: MDA3823972.1 or MDA3823468.1

44. ATP:deoxyguanosine 5'-phosphotransferase (rxn01444_c0), EC 2.7.1.113
   ATP + Deoxyguanosine -> ADP + H+ + dGMP  (cytosol)
   Genes: MDA3822944.1 and MDA3822944.1

45. ATP:(d)GMP phosphotransferase (rxn01509_c0), EC 2.7.4.12, 2.7.4.8
   ATP + H+ + dGMP -> ADP + dGDP  (cytosol)

46. GTP diphosphohydrolase (diphosphate-forming) (rxn00301_c0), EC 3.6.1.19, 3.6.1.8
   H2O + GTP -> PPi + 2 H+ + GMP  (cytosol)
   Genes: MDA3821588.1

47. 2'-Deoxyguanosine 5'-diphosphate:oxidized-thioredoxin 2'-oxidoreductase (rxn05233_c0), EC 1.17.4.1
   GDP + trdrd -> H2O + dGDP + trdox  (cytosol)
   Genes: MDA3822921.1

48. ATP diphosphohydrolase (diphosphate-forming) (rxn00063_c0), EC 3.6.1.8
   H2O + ATP -> PPi + AMP + 2 H+  (cytosol)
   Genes: MDA3821588.1

49. 2'-Deoxyinosine-5'-triphosphate pyrophosphohydrolase (rxn02518_c0), EC 3.6.1.-, 3.6.1.19
   dITP + H2O -> dIMP + PPi + 2 H+  (cytosol)
   Genes: MDA3824083.1

50. rxn04457 (rxn04457_c0)
   5-Hydroxy-2-oxo-4-ureido-2,5-dihydro-1H-imidazole-5-carboxylate -> (R)-Allantoin + CO2  (cytosol)

51. ATP:GDP phosphotransferase (rxn00237_c0), EC 2.7.4.6
   ATP + GDP -> ADP + GTP  (cytosol)

52. ATP:deoxyadenosine 5'-phosphotransferase (rxn01508_c0), EC 2.7.1.76
   ATP + Deoxyadenosine -> dAMP + ADP + H+  (cytosol)
   Genes: MDA3822944.1 and MDA3822944.1

53. 2'-Deoxyadenosine 5'-monophosphate phosphohydrolase (rxn01507_c0), EC 3.1.3.5
   H2O + dAMP -> Phosphate + Deoxyadenosine  (cytosol)
   Genes: MDA3823972.1 or MDA3823468.1

Genes: MDA3822786.1, MDA3821671.1, MDA3824083.1, MDA3821890.1, MDA3823186.1, MDA3822785.1, MDA3822086.1, MDA3823468.1, MDA3823972.1, MDA3823415.1, MDA3821695.1, MDA3822037.1, MDA3822899.1, MDA3822944.1, MDA3822269.1, MDA3821429.1, MDA3824214.1, MDA3822225.1, MDA3821585.1, MDA3822959.1, MDA3821642.1, MDA3822787.1, MDA3822183.1, MDA3821987.1, MDA3821986.1, MDA3823155.1, MDA3823139.1, MDA3821588.1, MDA3821699.1, MDA3821886.1, MDA3822921.1, MDA3823298.1